Glutamate metabolism in Prevotella veroralis DSM 19559
Subsystem of AGORA 1.03 Prevotella veroralis DSM 19559, a genome-scale metabolic model of Prevotella veroralis DSM 19559. It holds 6 reactions and 7 genes.

1. glutamate racemase, EC 5.1.1.3
   D-Glutamate <=> L-glutamate(1-)  (cytosol)
   Genes: 1122993.3.peg.990

2. Glutamine Synthetase, EC 6.3.1.2
   ATP + L-glutamate(1-) + Ammonium => ADP + L-glutamine + H+ + phosphate  (cytosol)
   Genes: 1122993.3.peg.1124 or 1122993.3.peg.653

3. glutaminase, EC 1.4.1.13, 1.4.7.1, 3.5.1.2
   L-glutamine + H2O => L-glutamate(1-) + Ammonium  (cytosol)
   Genes: g.29670.CDS.2070

4. glutamate dehydrogenase (NADP), EC 1.4.1.13, 1.4.1.3, 1.4.1.4
   L-glutamate(1-) + H2O + NADP+ <=> 2-Oxoglutarate + H+ + NADPH + Ammonium  (cytosol)
   Genes: 1122993.3.peg.1732

5. L-Glutamate:NADP+ oxidoreductase (transaminating)
   2 L-glutamate(1-) + NADP+ <=> 2-Oxoglutarate + L-glutamine + H+ + NADPH  (cytosol)
   Genes: unknown gene and g.29670.CDS.1151

6. glutamate synthase (NADPH), EC 1.4.1.13
   2-Oxoglutarate + L-glutamine + H+ + NADPH => 2 L-glutamate(1-) + NADP+  (cytosol)
   Genes: 1122993.3.peg.1367

Genes: 1122993.3.peg.1124, 1122993.3.peg.653, 1122993.3.peg.1732, g.29670.CDS.2070, g.29670.CDS.1151, 1122993.3.peg.990, 1122993.3.peg.1367